One subsystem of SR_BR_Cellulose (itsamit/BovineGut), a genome-scale metabolic model of an organism or community that the file does not name: 14 reactions and 11 genes.
The model file names no subsystems; reactions are grouped by the subsystem or pathway that their identifiers have in BiGG, VMH, KEGG or MetaCyc, so a group may be only a fragment of its pathway.

1. ATP thiamine diphosphotransferase, EC 2.7.6.2
   Thiamin + ATP <=> TPP + AMP + H+  (c0sr)
   Genes: fig|6666666.1104745.peg.1676

2. Thiamin hydrolase, EC 3.5.99.2
   H2O + Thiamin => 4-Methyl-5--2-hydroxyethyl-thiazole + H+ + Toxopyrimidine  (c0sr)
   Genes: fig|6666666.1104745.peg.1388

3. ATP:4-amino-5-hydroxymethyl-2-methylpyrimidine 5-phosphotransferase, EC 2.7.1.49
   Toxopyrimidine + ATP <=> 4-Amino-5-phosphomethyl-2-methylpyrimidine + ADP + H+  (c0sr)
   Genes: fig|6666666.1104745.peg.2731

4. ATP:4-amino-2-methyl-5-phosphomethylpyrimidine phosphotransferase, EC 2.7.4.7
   ATP + H+ + 4-Amino-5-phosphomethyl-2-methylpyrimidine => ADP + 4-Amino-2-methyl-5-diphosphomethylpyrimidine  (c0sr)
   Genes: fig|6666666.1104745.peg.2731

5. 2 methyl 4 amino 5 hydroxymethylpyrimidine diphosphate 4 methyl 5 2 phosphoethyl thiazole 2 methyl 4 aminopyridine 5 methenyltransferase, EC 2.5.1.3
   4-Methyl-5--2-phosphoethyl-thiazole + 4-Amino-2-methyl-5-diphosphomethylpyrimidine <=> Thiamine phosphate + PPi  (c0sr)
   Genes: fig|6666666.1104745.peg.2732

6. thiamin monophosphate phosphohydrolase, EC 3.1.3.-, 3.1.3.100, 3.1.3.2
   Phosphate + H+ + Thiamin <=> H2O + Thiamine phosphate  (c0sr)

7. ATP:4-methyl-5-(2-hydroxyethyl)-thiazole 2-phosphotransferase, EC 2.7.1.50
   ATP + 4-Methyl-5--2-hydroxyethyl-thiazole <=> ADP + H+ + 4-Methyl-5--2-phosphoethyl-thiazole  (c0sr)
   Genes: fig|6666666.1104745.peg.2733

8. 1-Deoxy-D-xylulose-5-phosphate pyruvate-lyase (carboxylating), EC 2.2.1.7
   Pyruvate + H+ + Glyceraldehyde3-phosphate => CO2 + 1-deoxy-D-xylulose5-phosphate  (c0sr)
   Genes: fig|6666666.1104745.peg.520 or fig|6666666.1104745.peg.449

9. thiC (gene name), EC 4.1.99.17
   S-Adenosyl-L-methionine + AIR => Formate + L-Methionine + H+ + 4-Amino-5-phosphomethyl-2-methylpyrimidine + 5'-Deoxyadenosine  (c0sr)

10. ATP:4-amino-5-hydroxymethyl-2-methylpyrimidine 5-phosphotransferase, EC 2.7.1.49
   Toxopyrimidine + ATP <=> 4-Amino-5-phosphomethyl-2-methylpyrimidine + ADP + H+  (c0br)
   Genes: fig|6666666.1104739.peg.641

11. ATP:4-amino-2-methyl-5-phosphomethylpyrimidine phosphotransferase, EC 2.7.4.7
   ATP + H+ + 4-Amino-5-phosphomethyl-2-methylpyrimidine <=> 4-Amino-2-methyl-5-diphosphomethylpyrimidine + ADP  (c0br)
   Genes: fig|6666666.1104739.peg.641

12. ATP thiamine diphosphotransferase, EC 2.7.6.2
   ATP + Thiamin <=> TPP + AMP + H+  (c0br)
   Genes: fig|6666666.1104739.peg.549

13. 1-Deoxy-D-xylulose-5-phosphate pyruvate-lyase (carboxylating), EC 2.2.1.7
   Pyruvate + H+ + Glyceraldehyde3-phosphate => CO2 + 1-deoxy-D-xylulose5-phosphate  (c0br)
   Genes: fig|6666666.1104739.peg.760

14. ATP:4-methyl-5-(2-hydroxyethyl)-thiazole 2-phosphotransferase, EC 2.7.1.50
   4-Methyl-5--2-hydroxyethyl-thiazole + ATP <=> ADP + H+ + 4-Methyl-5--2-phosphoethyl-thiazole  (c0br)
   Genes: fig|6666666.1104739.peg.639

Genes: fig|6666666.1104745.peg.2732, fig|6666666.1104745.peg.2731, fig|6666666.1104745.peg.1676, fig|6666666.1104745.peg.1388, fig|6666666.1104745.peg.520, fig|6666666.1104745.peg.449, fig|6666666.1104745.peg.2733, fig|6666666.1104739.peg.641, fig|6666666.1104739.peg.549, fig|6666666.1104739.peg.760, fig|6666666.1104739.peg.639

Subsystem: Thiamine metabolism